Pathway: Microbial metabolism in diverse environments - Kyrpidia spormannii (part 2 of 2)
KEGG pathway kyr01120
Organism: Kyrpidia spormannii (Prokaryotes > Bacteria > Bacilli > Kyrpidia)
The steps and any description are KEGG's general ones. This genome's genes are matched to them by orthology.

## Further reactions
* Glycolate <=> Glyoxylate. Glycolate + Oxygen <=> Glyoxylate + Hydrogen peroxide (R00475, EC 1.1.3.15). Catalysed by glycolate dehydrogenase FAD-linked subunit: CVV65_06315, CVV65_13120; glycolate dehydrogenase FAD-binding subunit: CVV65_13130; glycolate dehydrogenase iron-sulfur subunit: CVV65_06320, CVV65_13125.
* Glycolate <=> Glyoxylate. Glycolate + Acceptor <=> Glyoxylate + Reduced acceptor (R00476, EC 1.1.99.14). Catalysed by glycolate dehydrogenase FAD-linked subunit: CVV65_06315, CVV65_13120; glycolate dehydrogenase FAD-binding subunit: CVV65_13130; glycolate dehydrogenase iron-sulfur subunit: CVV65_06320, CVV65_13125.
* Glycolate <=> Glyoxylate. Glycolate + NAD+ <=> Glyoxylate + NADH + H+ (R00717, EC 1.1.1.26). Catalysed by glyoxylate reductase: CVV65_03480.
* Succinate <=> Succinyl-CoA. Succinyl-CoA + Acetate <=> Acetyl-CoA + Succinate (R10343, EC 2.8.3.18). Catalysed by succinyl-CoA:acetate CoA-transferase: CVV65_03150.
* (S)-Malate <=> Glyoxylate. (S)-Malate + CoA <=> Acetyl-CoA + H2O + Glyoxylate (R00472, EC 2.3.3.9). Catalysed by malate synthase: CVV65_11110, CVV65_11115.
* Pyruvate <=> Phosphoenolpyruvate. ATP + Pyruvate <=> ADP + Phosphoenolpyruvate (R00200, EC 2.7.1.40). Catalysed by pyruvate kinase: pyk (CVV65_12115).
* Phosphonoacetaldehyde <=> Acetaldehyde. Phosphonoacetaldehyde + H2O <=> Acetaldehyde + Orthophosphate (R00747, EC 3.11.1.1). Catalysed by phosphonoacetaldehyde hydrolase: CVV65_06365.
* Pyruvate <=> Acetyl-CoA. Pyruvate + CoA + NAD+ <=> Acetyl-CoA + CO2 + NADH + H+ (R00209, EC 1.2.1.104). Catalysed by pyruvate dehydrogenase E1 component subunit alpha: pdhA (CVV65_03055), pdhA (CVV65_04505), pdhA (CVV65_08525); pyruvate dehydrogenase E1 component subunit beta: CVV65_03060, CVV65_04510, CVV65_08520; dihydrolipoyl dehydrogenase: lpdA (CVV65_03070); pyruvate dehydrogenase E2 component (dihydrolipoyllysine-residue acetyltransferase): CVV65_03065, CVV65_04515, CVV65_10285, CVV65_11910.
* Succinate semialdehyde <=> Succinate. Succinate semialdehyde + NAD+ + H2O <=> Succinate + NADH + H+ (R00713, EC 1.2.1.16). Catalysed by succinate-semialdehyde dehydrogenase / glutarate-semialdehyde dehydrogenase: gabD.
* Succinate semialdehyde <=> Succinate. Succinate semialdehyde + NADP+ + H2O <=> Succinate + NADPH + H+ (R00714, EC 1.2.1.16, 1.2.1.79). Catalysed by succinate-semialdehyde dehydrogenase / glutarate-semialdehyde dehydrogenase: gabD.
* (S)-3-Hydroxybutanoyl-CoA <=> Acetoacetyl-CoA. (S)-3-Hydroxybutanoyl-CoA + NADP+ <=> Acetoacetyl-CoA + NADPH + H+ (R01976, EC 1.1.1.157). Catalysed by 3-hydroxybutyryl-CoA dehydrogenase: CVV65_05875, CVV65_09890, CVV65_12725, CVV65_16220.
* Adipyl-CoA <=> 5-Carboxy-2-pentenoyl-CoA. Adipyl-CoA + FAD <=> 5-Carboxy-2-pentenoyl-CoA + FADH2 (R06943, EC 1.3.99.-). Catalysed by acyl-CoA dehydrogenase: CVV65_09885.
* L-Glutamate <=> L-Glutamine. 2 L-Glutamate + NADP+ <=> L-Glutamine + 2-Oxoglutarate + NADPH + H+ (R00114, EC 1.4.1.13). Catalysed by glutamate synthase (NADPH) large chain: CVV65_07435.
* L-Glutamate <=> 2-Oxoglutarate. L-Glutamate + NAD+ + H2O <=> 2-Oxoglutarate + Ammonia + NADH + H+ (R00243, EC 1.4.1.2). Catalysed by glutamate dehydrogenase: CVV65_06430, CVV65_07610, CVV65_11855.
* 2-Oxoglutarate <=> Succinyl-CoA. 2-Oxoglutarate + CoA + NAD+ <=> Succinyl-CoA + CO2 + NADH + H+ (R08549, EC 1.2.1.105). Catalysed by 2-oxoglutarate dehydrogenase E1 component: CVV65_09410; dihydrolipoyl dehydrogenase: lpdA; 2-oxoglutarate dehydrogenase E2 component (dihydrolipoamide succinyltransferase): CVV65_09415.
* 4-Aminobutanoate <=> Succinate semialdehyde. 4-Aminobutanoate + 2-Oxoglutarate <=> Succinate semialdehyde + L-Glutamate (R01648, EC 2.6.1.19). Catalysed by 4-aminobutyrate aminotransferase: CVV65_10100; 4-aminobutyrate aminotransferase / (S)-3-amino-2-methylpropionate transaminase / 5-aminovalerate transaminase: CVV65_03395.
* L-Glutamate <=> L-Glutamyl-tRNA(Glu). tRNA(Glu) + L-Glutamate + ATP <=> L-Glutamyl-tRNA(Glu) + Diphosphate + AMP (R05578, EC 6.1.1.17). Catalysed by glutamyl-tRNA synthetase: CVV65_12225.
* L-Glutamyl-tRNA(Glu) <=> (S)-4-Amino-5-oxopentanoate. L-Glutamyl-tRNA(Glu) + NADPH + H+ <=> (S)-4-Amino-5-oxopentanoate + tRNA(Glu) + NADP+ (R04109, EC 1.2.1.70). Catalysed by glutamyl-tRNA reductase: CVV65_04700.
* (S)-4-Amino-5-oxopentanoate <=> 5-Aminolevulinate. 5-Aminolevulinate <=> (S)-4-Amino-5-oxopentanoate (R02272, EC 5.4.3.8). Catalysed by glutamate-1-semialdehyde 2,1-aminomutase: hemL (CVV65_04735), CVV65_10780.
* 5-Aminolevulinate <=> Porphobilinogen. 2 5-Aminolevulinate <=> Porphobilinogen + 2 H2O (R00036, EC 4.2.1.24). Catalysed by porphobilinogen synthase: CVV65_04725.
* Porphobilinogen <=> Hydroxymethylbilane. 4 Porphobilinogen + H2O <=> Hydroxymethylbilane + 4 Ammonia (R00084, EC 2.5.1.61). Catalysed by hydroxymethylbilane synthase: CVV65_04715.
* Hydroxymethylbilane <=> Uroporphyrinogen III. Hydroxymethylbilane <=> Uroporphyrinogen III + H2O (R03165, EC 4.2.1.75). Catalysed by uroporphyrinogen III methyltransferase / synthase: cobA (CVV65_04720).
* Uroporphyrinogen III <=> Precorrin 2. 2 S-Adenosyl-L-methionine + Uroporphyrinogen III <=> 2 S-Adenosyl-L-homocysteine + Precorrin 2 (R03194, EC 2.1.1.107). Catalysed by uroporphyrinogen III methyltransferase / synthase: cobA.
* Isocitrate <=> Glyoxylate. Isocitrate <=> Succinate + Glyoxylate (R00479, EC 4.1.3.1). Catalysed by isocitrate/methylisocitrate lyase: CVV65_11120.
* Isocitrate <=> 2-Oxoglutarate. Isocitrate + NAD+ <=> 2-Oxoglutarate + CO2 + NADH + H+ (R00709, EC 1.1.1.41). Catalysed by isocitrate dehydrogenase (NAD+): CVV65_12635.
* 3-Phospho-D-glycerate <=> 3-Phosphonooxypyruvate. 3-Phospho-D-glycerate + NAD+ <=> 3-Phosphonooxypyruvate + NADH + H+ (R01513, EC 1.1.1.95). Catalysed by D-3-phosphoglycerate dehydrogenase / 2-oxoglutarate reductase: CVV65_07385.
* D-Ribose 5-phosphate <=> 5-Phospho-alpha-D-ribose 1-diphosphate. ATP + D-Ribose 5-phosphate <=> AMP + 5-Phospho-alpha-D-ribose 1-diphosphate (R01049, EC 2.7.6.1). Catalysed by ribose-phosphate pyrophosphokinase: CVV65_00375.
* Glutaryl-CoA <=> Glutaconyl-1-CoA. Glutaryl-CoA + Acceptor <=> Glutaconyl-1-CoA + Reduced acceptor (R05579, EC 1.3.99.32). Catalysed by glutaryl-CoA dehydrogenase (non-decarboxylating): CVV65_03285.
* L-Serine <=> O-Acetyl-L-serine. L-Serine + Acetyl-CoA <=> O-Acetyl-L-serine + CoA (R00586, EC 2.3.1.30). Catalysed by serine O-acetyltransferase: cysE (CVV65_00680).
* Hydrogen sulfide + O-Acetyl-L-serine <=> Acetate + L-Cysteine. O-Acetyl-L-serine + Hydrogen sulfide <=> L-Cysteine + Acetate (R00897, EC 2.5.1.47). Catalysed by cysteine synthase: cysK (CVV65_09775).
* L-Serine <=> 5,10-Methylenetetrahydromethanopterin. L-Serine + 5,6,7,8-Tetrahydromethanopterin <=> 5,10-Methylenetetrahydromethanopterin + Glycine + H2O (R09099, EC 2.1.2.1). Catalysed by glycine hydroxymethyltransferase: CVV65_16025.
* 2-Phospho-D-glycerate <=> 3-Phospho-D-glycerate (R01518, EC 5.4.2.11, 5.4.2.12). Catalysed by 2,3-bisphosphoglycerate-independent phosphoglycerate mutase: CVV65_02620; 2,3-bisphosphoglycerate-dependent phosphoglycerate mutase: CVV65_05010.
* alpha-D-Glucose 6-phosphate <=> beta-D-Fructose 6-phosphate (R02740, EC 5.3.1.9). Catalysed by glucose-6-phosphate isomerase: CVV65_06905.
* Homogentisate <=> 4-Maleylacetoacetate. Homogentisate + Oxygen <=> 4-Maleylacetoacetate (R02519, EC 1.13.11.5). Catalysed by homogentisate 1,2-dioxygenase: CVV65_08220.
* 4-Hydroxybenzoate <=> Phenol. 4-Hydroxybenzoate <=> Phenol + CO2 (R01238, EC 4.1.1.61). Catalysed by flavin prenyltransferase: CVV65_07725; 4-hydroxybenzoate decarboxylase subunit C: CVV65_12070.
* Formate <=> CO2. Formate + NAD+ <=> H+ + CO2 + NADH (R00519, EC 1.17.1.9). Catalysed by formate dehydrogenase major subunit: CVV65_10705.
* 4-Hydroxybenzoate <=> 3,4-Dihydroxybenzoate. 4-Hydroxybenzoate + Oxygen + NADPH + H+ <=> 3,4-Dihydroxybenzoate + NADP+ + H2O (R01298, EC 1.14.13.2). Catalysed by p-hydroxybenzoate 3-monooxygenase: CVV65_11370.
* 2,3-Dihydroxytoluene <=> 2-Hydroxy-6-keto-2,4-heptadienoate. 2,3-Dihydroxytoluene + Oxygen <=> 2-Hydroxy-6-keto-2,4-heptadienoate (R04089, EC 1.13.11.2). Catalysed by catechol 2,3-dioxygenase: CVV65_03265, CVV65_10370, CVV65_10630, CVV65_11350.
* Methylamine <=> N-Methyl-L-glutamate. Methylamine + L-Glutamate <=> Ammonia + N-Methyl-L-glutamate (R01586, EC 2.1.1.21). Catalysed by methylamine---glutamate N-methyltransferase subunit C: CVV65_06450, CVV65_10200.
* Toluene <=> o-Cresol. Toluene + Oxygen + NADH + H+ <=> o-Cresol + NAD+ + H2O (R03560, EC 1.14.13.243). Catalysed by phenol/toluene 2-monooxygenase (NADH) P3/A3: CVV65_10610, CVV65_11330; phenol/toluene 2-monooxygenase (NADH) P1/A1: CVV65_10620, CVV65_11340; phenol/toluene 2-monooxygenase (NADH) P2/A2: CVV65_10615, CVV65_11335.
* o-Cresol <=> 2,3-Dihydroxytoluene. o-Cresol + Oxygen + NADH + H+ <=> 2,3-Dihydroxytoluene + NAD+ + H2O (R03608, EC 1.14.13.243). Catalysed by phenol/toluene 2-monooxygenase (NADH) P3/A3: CVV65_10610, CVV65_11330; phenol/toluene 2-monooxygenase (NADH) P1/A1: CVV65_10620, CVV65_11340; phenol/toluene 2-monooxygenase (NADH) P2/A2: CVV65_10615, CVV65_11335.
* D-Gluconic acid <=> 2-Keto-D-gluconic acid. D-Gluconic acid + FAD <=> 2-Keto-D-gluconic acid + FADH2 (R01741, EC 1.1.99.3). Catalysed by gluconate 2-dehydrogenase alpha chain: CVV65_03345; gluconate 2-dehydrogenase gamma chain: CVV65_03340.
* L-Aspartate 4-semialdehyde <=> (2S,4S)-4-Hydroxy-2,3,4,5-tetrahydrodipicolinate. L-Aspartate 4-semialdehyde + Pyruvate <=> (2S,4S)-4-Hydroxy-2,3,4,5-tetrahydrodipicolinate + H2O (R10147, EC 4.3.3.7). Catalysed by 4-hydroxy-tetrahydrodipicolinate synthase: CVV65_01245, CVV65_08565, CVV65_08590.
* L-2,4-Diaminobutanoate <=> 1,3-Diaminopropane. L-2,4-Diaminobutanoate <=> 1,3-Diaminopropane + CO2 (R07650, EC 4.1.1.86). Catalysed by L-2,4-diaminobutyrate decarboxylase: CVV65_14530.
* 3-Hydroxypimeloyl-CoA <=> 3-Oxopimeloyl-CoA. 3-Hydroxypimeloyl-CoA + NAD+ <=> 3-Oxopimeloyl-CoA + NADH + H+ (R05305, EC 1.1.1.35). Catalysed by 3-hydroxyacyl-CoA dehydrogenase: CVV65_10860.
* 3-Oxopimeloyl-CoA <=> Glutaryl-CoA. 3-Oxopimeloyl-CoA + CoA <=> Glutaryl-CoA + Acetyl-CoA (R05586, EC 2.3.1.16). Catalysed by acetyl-CoA acyltransferase: CVV65_04125, CVV65_10855.
* (S)-Allantoin <=> Allantoate. (S)-Allantoin + H2O <=> Allantoate (R02425, EC 3.5.2.5). Catalysed by allantoinase: allB (CVV65_06240), allB (CVV65_09535).
* Ammonia <=> L-Glutamine. ATP + L-Glutamate + Ammonia <=> ADP + Orthophosphate + L-Glutamine (R00253, EC 6.3.1.2). Catalysed by glutamine synthetase: glnA (CVV65_03875), glnA (CVV65_08190), CVV65_09445.
* Acrylic acid <=> Acrylamide. Acrylic acid + Ammonia <=> Acrylamide + H2O (R05551, EC 3.5.1.4). Catalysed by amidase: CVV65_06220, CVV65_09455, amiE (CVV65_13795), amiE (CVV65_14260).
* O-Succinyl-L-homoserine + Hydrogen sulfide <=> L-Homocysteine + Succinate (R01288, EC 2.5.1.48). Catalysed by cystathionine gamma-synthase: CVV65_02865.
* Hydrogen sulfide <=> Polysulfide. n Hydrogen sulfide + n Quinone <=> Polysulfide + n Hydroquinone (R10152, EC 1.8.5.4). Catalysed by sulfide:quinone oxidoreductase: CVV65_04430, CVV65_08085.
* Nitrogen <=> Ammonia. 16 ATP + Nitrogen + 8 Reduced ferredoxin + 8 H+ + 16 H2O <=> 16 Orthophosphate + 16 ADP + 8 Oxidized ferredoxin + 2 Ammonia + Hydrogen (R05185, EC 1.18.6.1). Catalysed by nitrogenase molybdenum-iron protein alpha chain: nifD; nitrogenase iron protein NifH: nifH; nitrogenase molybdenum-iron protein beta chain: nifK.
* Thiosulfate <=> Sulfite. Thiosulfate + Cyanide ion <=> Sulfite + Thiocyanate (R01931, EC 2.8.1.1). Catalysed by thiosulfate/3-mercaptopyruvate sulfurtransferase: CVV65_12275.
* Parapyruvate <=> Pyruvate. Parapyruvate <=> 2 Pyruvate (R00008, EC 4.1.3.17). Catalysed by 4-hydroxy-4-methyl-2-oxoglutarate aldolase: CVV65_13240.
* D-Glucose 1-phosphate <=> UDP-glucose. UTP + D-Glucose 1-phosphate <=> Diphosphate + UDP-glucose (R00289, EC 2.7.7.9). Catalysed by UTP--glucose-1-phosphate uridylyltransferase: galU (CVV65_01465).
* 4-Carboxy-4-hydroxy-2-oxoadipate <=> Pyruvate + Oxaloacetate. 4-Carboxy-4-hydroxy-2-oxoadipate <=> Oxaloacetate + Pyruvate (R00350, EC 4.1.3.17). Catalysed by 4-hydroxy-4-methyl-2-oxoglutarate aldolase: CVV65_13240.
* Ethanol <=> Acetaldehyde. Ethanol + NAD+ <=> Acetaldehyde + NADH + H+ (R00754, EC 1.1.1.1). Catalysed by alcohol dehydrogenase, propanol-preferring: CVV65_06135.
* D-Fructose 1-phosphate <=> Glycerone phosphate. D-Fructose 1-phosphate <=> Glycerone phosphate + D-Glyceraldehyde (R02568, EC 4.1.2.13). Catalysed by fructose-bisphosphate aldolase, class II: fba.
* beta-D-Glucose <=> beta-D-Glucose 6-phosphate. ATP + beta-D-Glucose <=> ADP + beta-D-Glucose 6-phosphate (R01600, EC 2.7.1.2). Catalysed by glucokinase: CVV65_12065.
* alpha-D-Glucose <=> alpha-D-Glucose 6-phosphate. ATP + alpha-D-Glucose <=> ADP + alpha-D-Glucose 6-phosphate (R01786, EC 2.7.1.2). Catalysed by glucokinase: CVV65_12065.
* D-Glucose 1-phosphate <=> alpha-D-Glucose 6-phosphate (R00959, EC 5.4.2.2). Catalysed by phosphoglucomutase: CVV65_01945.
* Butanal <=> Butanoyl-CoA. Butanal + CoA + NAD+ <=> Butanoyl-CoA + NADH + H+ (R01172, EC 1.2.1.10). Catalysed by acetaldehyde dehydrogenase (acetylating): CVV65_12985; acetaldehyde dehydrogenase: CVV65_10350, CVV65_11295.
* Butanoyl-CoA <=> Crotonoyl-CoA. Butanoyl-CoA + FAD <=> FADH2 + Crotonoyl-CoA (R01175, EC 1.3.8.1). Catalysed by butyryl-CoA dehydrogenase: CVV65_16210.
* Benzoyl phosphate <=> Benzoate. Benzoyl phosphate + H2O <=> Benzoate + Orthophosphate (R01421, EC 3.6.1.7). Catalysed by acylphosphatase: CVV65_10460.
* L-Homoserine <=> O-Phospho-L-homoserine. ATP + L-Homoserine <=> ADP + O-Phospho-L-homoserine (R01771, EC 2.7.1.39). Catalysed by homoserine kinase: CVV65_04970.
* O-Phospho-L-homoserine <=> L-Threonine. O-Phospho-L-homoserine + H2O <=> L-Threonine + Orthophosphate (R01466, EC 4.2.3.1). Catalysed by threonine synthase: CVV65_04965.
* L-Homoserine <=> L-Aspartate 4-semialdehyde. L-Homoserine + NAD+ <=> L-Aspartate 4-semialdehyde + NADH + H+ (R01773, EC 1.1.1.3). Catalysed by homoserine dehydrogenase: CVV65_11500.
* L-Homoserine <=> L-Aspartate 4-semialdehyde. L-Homoserine + NADP+ <=> L-Aspartate 4-semialdehyde + NADPH + H+ (R01775, EC 1.1.1.3). Catalysed by homoserine dehydrogenase: CVV65_11500.
* L-Homoserine <=> O-Succinyl-L-homoserine. Succinyl-CoA + L-Homoserine <=> CoA + O-Succinyl-L-homoserine (R01777, EC 2.3.1.46). Catalysed by homoserine O-acetyltransferase/O-succinyltransferase: CVV65_04620.
* 4-Hydroxyphenylacetate <=> 3,4-Dihydroxyphenylacetate. 4-Hydroxyphenylacetate + Oxygen + NADH + H+ <=> 3,4-Dihydroxyphenylacetate + NAD+ + H2O (R02698, EC 1.14.14.9). Catalysed by 4-hydroxyphenylacetate 3-monooxygenase: CVV65_03310, hpaB (CVV65_08580), CVV65_10375.
* LL-2,6-Diaminoheptanedioate <=> meso-2,6-Diaminoheptanedioate (R02735, EC 5.1.1.7). Catalysed by diaminopimelate epimerase: CVV65_09330.
* meso-2,6-Diaminoheptanedioate <=> L-Lysine. meso-2,6-Diaminoheptanedioate <=> L-Lysine + CO2 (R00451, EC 4.1.1.20). Catalysed by diaminopimelate decarboxylase: lysA (CVV65_07270).
* L-Fuculose 1-phosphate <=> (S)-Lactaldehyde + Glycerone phosphate. L-Fuculose 1-phosphate <=> Glycerone phosphate + (S)-Lactaldehyde (R02262, EC 4.1.2.17). Catalysed by L-fuculose-phosphate aldolase: CVV65_14930.
* D-Allose 6-phosphate <=> D-Allulose 6-phosphate (R09030, EC 5.3.1.6). Catalysed by ribose 5-phosphate isomerase B: rpiB.
* 3-Hydroxy-3-(4-methylpent-3-en-1-yl)glutaryl-CoA <=> 7-Methyl-3-oxo-6-octenoyl-CoA. 3-Hydroxy-3-(4-methylpent-3-en-1-yl)glutaryl-CoA <=> 7-Methyl-3-oxo-6-octenoyl-CoA + Acetate (R08090, EC 4.1.3.4). Catalysed by hydroxymethylglutaryl-CoA lyase: CVV65_07060.
* 7-Methyl-3-oxo-6-octenoyl-CoA <=> 5-Methylhex-4-enoyl-CoA + Acetyl-CoA. 7-Methyl-3-oxo-6-octenoyl-CoA + CoA <=> 5-Methylhex-4-enoyl-CoA + Acetyl-CoA (R08091, EC 2.3.1.16). Catalysed by acetyl-CoA acyltransferase: CVV65_04125, CVV65_10855.
* 5-Methyl-3-oxo-4-hexenoyl-CoA <=> 3-Methylcrotonyl-CoA. 5-Methyl-3-oxo-4-hexenoyl-CoA + CoA <=> 3-Methylcrotonyl-CoA + Acetyl-CoA (R08095, EC 2.3.1.16). Catalysed by acetyl-CoA acyltransferase: CVV65_04125, CVV65_10855.
* 2-Aminoethylphosphonate <=> Phosphonoacetaldehyde. 2-Aminoethylphosphonate + Pyruvate <=> Phosphonoacetaldehyde + L-Alanine (R04152, EC 2.6.1.37). Catalysed by 2-aminoethylphosphonate-pyruvate transaminase: phnW (CVV65_06375).
* O-Phospho-L-serine <=> 3-Phosphonooxypyruvate. O-Phospho-L-serine + 2-Oxoglutarate <=> 3-Phosphonooxypyruvate + L-Glutamate (R04173, EC 2.6.1.52). Catalysed by phosphoserine aminotransferase: CVV65_11105.
* 2,3,4,5-Tetrahydrodipicolinate <=> (2S,4S)-4-Hydroxy-2,3,4,5-tetrahydrodipicolinate. 2,3,4,5-Tetrahydrodipicolinate + NAD+ + H2O <=> (2S,4S)-4-Hydroxy-2,3,4,5-tetrahydrodipicolinate + NADH + H+ (R04198, EC 1.17.1.8). Catalysed by 4-hydroxy-tetrahydrodipicolinate reductase: CVV65_07970.
* 2,3,4,5-Tetrahydrodipicolinate <=> (2S,4S)-4-Hydroxy-2,3,4,5-tetrahydrodipicolinate. 2,3,4,5-Tetrahydrodipicolinate + NADP+ + H2O <=> (2S,4S)-4-Hydroxy-2,3,4,5-tetrahydrodipicolinate + NADPH + H+ (R04199, EC 1.17.1.8). Catalysed by 4-hydroxy-tetrahydrodipicolinate reductase: CVV65_07970.
* Protoanemonin <=> cis-Acetylacrylate. Protoanemonin + H2O <=> cis-Acetylacrylate (R05510, EC 3.1.1.45). Catalysed by carboxymethylenebutenolidase: CVV65_11145.
* N-Succinyl-LL-2,6-diaminoheptanedioate <=> N-Succinyl-2-L-amino-6-oxoheptanedioate. N-Succinyl-LL-2,6-diaminoheptanedioate + 2-Oxoglutarate <=> N-Succinyl-2-L-amino-6-oxoheptanedioate + L-Glutamate (R04475, EC 2.6.1.17). Catalysed by acetylornithine/N-succinyldiaminopimelate aminotransferase: CVV65_02080.
* cis-4-Carboxymethylenebut-2-en-4-olide <=> 2-Maleylacetate. cis-4-Carboxymethylenebut-2-en-4-olide + H2O <=> 2-Maleylacetate (R03893, EC 3.1.1.45). Catalysed by carboxymethylenebutenolidase: CVV65_11145.
* 3-Sulfocatechol <=> 2-Hydroxymuconate. 3-Sulfocatechol + Oxygen + H2O <=> 2-Hydroxymuconate + Sulfite (R07795, EC 1.13.11.2). Catalysed by catechol 2,3-dioxygenase: CVV65_03265, CVV65_10370, CVV65_10630, CVV65_11350.
* Chloroacetaldehyde <=> Chloroacetic acid. Chloroacetaldehyde + NAD+ + H2O <=> Chloroacetic acid + NADH + H+ (R05286, EC 1.2.1.3). Catalysed by aldehyde dehydrogenase (NAD+): CVV65_10965.
* Chloroacetic acid <=> Glycolate. Chloroacetic acid + H2O <=> Glycolate + Hydrochloric acid (R05287, EC 3.8.1.2). Catalysed by 2-haloacid dehalogenase: CVV65_06080.
* trans-3-Chloro-2-propene-1-ol <=> trans-3-Chloroallyl aldehyde. trans-3-Chloro-2-propene-1-ol + NAD+ <=> trans-3-Chloroallyl aldehyde + NADH + H+ (R05233, EC 1.1.1.1). Catalysed by alcohol dehydrogenase, propanol-preferring: CVV65_06135.
* trans-3-Chloroallyl aldehyde <=> trans-3-Chloroacrylic acid. trans-3-Chloroallyl aldehyde + H2O <=> trans-3-Chloroacrylic acid + 2 H+ (R05237, EC 1.2.1.3). Catalysed by aldehyde dehydrogenase (NAD+): CVV65_10965.
* cis-3-Chloro-2-propene-1-ol <=> cis-3-Chloroallyl aldehyde. cis-3-Chloro-2-propene-1-ol + NAD+ <=> cis-3-Chloroallyl aldehyde + NADH + H+ (R05234, EC 1.1.1.1). Catalysed by alcohol dehydrogenase, propanol-preferring: CVV65_06135.
* cis-3-Chloroallyl aldehyde <=> cis-3-Chloroacrylic acid. cis-3-Chloroallyl aldehyde + H2O <=> cis-3-Chloroacrylic acid + 2 H+ (R05238, EC 1.2.1.3). Catalysed by aldehyde dehydrogenase (NAD+): CVV65_10965.
* 3-Vinylcatechol <=> 2-Hydroxy-6-oxoocta-2,4,7-trienoate. 3-Vinylcatechol + Oxygen <=> 2-Hydroxy-6-oxoocta-2,4,7-trienoate (R05404, EC 1.13.11.2). Catalysed by catechol 2,3-dioxygenase: CVV65_03265, CVV65_10370, CVV65_10630, CVV65_11350.
* 2-Hydroxy-6-oxoocta-2,4,7-trienoate <=> 2-Hydroxy-2,4-pentadienoate + Acrylic acid. 2-Hydroxy-6-oxoocta-2,4,7-trienoate + H2O <=> 2-Hydroxy-2,4-pentadienoate + Acrylic acid (R05362, EC 3.7.1.9). Catalysed by 2-hydroxymuconate-semialdehyde hydrolase: CVV65_11320.
* Benzoylacetyl-CoA <=> Benzoyl-CoA. Benzoylacetyl-CoA + CoA <=> Benzoyl-CoA + Acetyl-CoA (R05506, EC 2.3.1.16). Catalysed by acetyl-CoA acyltransferase: CVV65_04125, CVV65_10855.
* Phenylpropanoate <=> cis-3-(Carboxy-ethyl)-3,5-cyclo-hexadiene-1,2-diol. Phenylpropanoate + Oxygen + NADH + H+ <=> cis-3-(Carboxy-ethyl)-3,5-cyclo-hexadiene-1,2-diol + NAD+ (R06782, EC 1.14.12.19). Catalysed by 3-phenylpropionate/trans-cinnamate dioxygenase ferredoxin component: CVV65_04300.
* 4-Chlorocatechol <=> 5-Chloro-2-hydroxymuconic semialdehyde. 4-Chlorocatechol + Oxygen <=> 5-Chloro-2-hydroxymuconic semialdehyde (R05406, EC 1.13.11.2). Catalysed by catechol 2,3-dioxygenase: CVV65_03265, CVV65_10370, CVV65_10630, CVV65_11350.
* cis-2-Chloro-4-carboxymethylenebut-2-en-1,4-olide <=> 2-Chloromaleylacetate. cis-2-Chloro-4-carboxymethylenebut-2-en-1,4-olide + H2O <=> 2-Chloromaleylacetate (R05511, EC 3.1.1.45). Catalysed by carboxymethylenebutenolidase: CVV65_11145.
* trans-4-Carboxymethylenebut-2-en-4-olide <=> 2-Maleylacetate. trans-4-Carboxymethylenebut-2-en-4-olide + H2O <=> 2-Maleylacetate (R06838, EC 3.1.1.45). Catalysed by carboxymethylenebutenolidase: CVV65_11145.
* 2,5-Dichloro-carboxymethylenebut-2-en-4-olide <=> 2,5-Dichloro-4-oxohex-2-enedioate. 2,5-Dichloro-carboxymethylenebut-2-en-4-olide + H2O <=> 2,5-Dichloro-4-oxohex-2-enedioate (R06835, EC 3.1.1.45). Catalysed by carboxymethylenebutenolidase: CVV65_11145.
* 1-Hydroxymethylnaphthalene <=> 1-Naphthaldehyde. 1-Hydroxymethylnaphthalene + NAD+ <=> 1-Naphthaldehyde + NADH + H+ (R06917, EC 1.1.1.1). Catalysed by alcohol dehydrogenase, propanol-preferring: CVV65_06135.
* (2-Naphthyl)methanol <=> 2-Naphthaldehyde. (2-Naphthyl)methanol + NAD+ <=> 2-Naphthaldehyde + NADH + H+ (R06927, EC 1.1.1.1). Catalysed by alcohol dehydrogenase, propanol-preferring: CVV65_06135.
* 2-Phenylacetamide <=> Phenylacetic acid. 2-Phenylacetamide + H2O <=> Phenylacetic acid + Ammonia (R02540, EC 3.5.1.4). Catalysed by amidase: CVV65_06220, CVV65_09455, amiE.
* Benzamide <=> Benzoate. Benzamide + H2O <=> Benzoate + Ammonia (R05590, EC 3.5.1.4). Catalysed by amidase: CVV65_06220, CVV65_09455, amiE.
* 2,4-Diamino-6-nitrotoluene <=> 2,4-Diamino-6-hydroxylaminotoluene (R08034, EC 1.12.99.6). Catalysed by uptake hydrogenase small subunit: CVV65_06665; uptake hydrogenase large subunit: CVV65_06670.
* 5-Fluoromuconolactone <=> 2-Maleylacetate. 5-Fluoromuconolactone + H2O <=> 2-Maleylacetate + Hydrofluoric acid (R08120, EC 3.1.1.45). Catalysed by carboxymethylenebutenolidase: CVV65_11145.
* 4-Fluoromuconolactone <=> 2-Maleylacetate. 4-Fluoromuconolactone + H2O <=> 2-Maleylacetate + Hydrofluoric acid (R08121, EC 3.1.1.45). Catalysed by carboxymethylenebutenolidase: CVV65_11145.
* 2,3,5-Trichlorodienelactone <=> 2,3,5-Trichloromaleylacetate. 2,3,5-Trichlorodienelactone + H2O <=> 2,3,5-Trichloromaleylacetate (R09136, EC 3.1.1.45). Catalysed by carboxymethylenebutenolidase: CVV65_11145.
* 3-Chloro-2-methyldienelactone <=> 3-Chloro-2-methylmaleylacetate. 3-Chloro-2-methyldienelactone + H2O <=> 3-Chloro-2-methylmaleylacetate (R09220, EC 3.1.1.45). Catalysed by carboxymethylenebutenolidase: CVV65_11145.
* 2-Chloro-5-methyl-cis-dienelactone <=> 2-Chloro-5-methylmaleylacetate. 2-Chloro-5-methyl-cis-dienelactone + H2O <=> 2-Chloro-5-methylmaleylacetate (R09222, EC 3.1.1.45). Catalysed by carboxymethylenebutenolidase: CVV65_11145.
* 2-Furoyl-CoA <=> S-(5-Hydroxy-2-furoyl)-CoA. 2-Furoyl-CoA + Acceptor + H2O <=> S-(5-Hydroxy-2-furoyl)-CoA + Reduced acceptor (R02987, EC 1.3.99.8). Catalysed by 2-furoyl-CoA dehydrogenase 2Fe-2S iron sulfur subunit: CVV65_11710.
* 3,24-Dioxocholest-4-en-26-oyl-CoA <=> 3-Oxochol-4-en-24-oyl-CoA. 3,24-Dioxocholest-4-en-26-oyl-CoA + CoA <=> 3-Oxochol-4-en-24-oyl-CoA + Propanoyl-CoA (R13467, EC 2.3.1.16). Catalysed by acetyl-CoA acyltransferase: CVV65_04125, CVV65_10855.
* 3,22-Dioxochol-4-en-24-oyl-CoA <=> 3-Oxopregnene-20-carboxyl-CoA. 3,22-Dioxochol-4-en-24-oyl-CoA + CoA <=> 3-Oxopregnene-20-carboxyl-CoA + Acetyl-CoA (R13471, EC 2.3.1.16). Catalysed by acetyl-CoA acyltransferase: CVV65_04125, CVV65_10855.
* 3-[(3aS,4S,5R,7aS)-5-Hydroxy-7a-methyl-1-oxooctahydro-1H-inden-4-yl]-3-oxopropanoyl-CoA <=> (3aS,4S,5R,7aS)-5-Hydroxy-7a-methyl-1-oxooctahydro-1H-indene-4-carboxyl-CoA + Acetyl-CoA. 3-[(3aS,4S,5R,7aS)-5-Hydroxy-7a-methyl-1-oxooctahydro-1H-inden-4-yl]-3-oxopropanoyl-CoA + CoA <=> (3aS,4S,5R,7aS)-5-Hydroxy-7a-methyl-1-oxooctahydro-1H-indene-4-carboxyl-CoA + Acetyl-CoA (R13479, EC 2.3.1.16). Catalysed by acetyl-CoA acyltransferase: CVV65_04125, CVV65_10855.
* 9-Carboxy-6-methyl-3,7-dioxononanoyl-CoA <=> 7-Carboxy-4-methyl-5-oxoheptanoyl-CoA. 9-Carboxy-6-methyl-3,7-dioxononanoyl-CoA + CoA <=> 7-Carboxy-4-methyl-5-oxoheptanoyl-CoA + Acetyl-CoA (R13483, EC 2.3.1.16). Catalysed by acetyl-CoA acyltransferase: CVV65_04125, CVV65_10855.
* Guanidine <=> Carboxyguanidine. ATP + Guanidine + HCO3- <=> ADP + Orthophosphate + Carboxyguanidine (R13626, EC 6.3.4.26). Catalysed by urea/guanidine carboxylase: CVV65_03385.

## Modules complete in this genome
* Pentose phosphate pathway, non-oxidative phase, fructose-6P => ribose-5P (M00007)
* Catechol meta-cleavage, catechol => acetyl-CoA / 4-methylcatechol => propanoyl-CoA (M00569)
* Reductive pentose phosphate cycle (Calvin cycle) (M00165)
* Nitrogen fixation, nitrogen => ammonia (M00175)
